A KEGG organism pathway
Organism: Bacillus haimaensis (Prokaryotes > Bacteria > Bacilli > Bacillus)
Genes are placed on KEGG's reference pathway by orthology. The organism may not use every step.
Only part of this genome's gene assignments is listed here.

Reaction sequence 1 (genes listed for only part of it)
Step 1: Sulfate => Adenylyl sulfate. ATP + Sulfate <=> Diphosphate + Adenylyl sulfate (R00529, EC 2.7.7.4). Catalysed by sulfate adenylyltransferase: sat (ABN702_12665), sat (ABN702_18260).
Step 2: Adenylyl sulfate => 3'-Phosphoadenylyl sulfate. ATP + Adenylyl sulfate <=> ADP + 3'-Phosphoadenylyl sulfate (R00509, EC 2.7.1.25). Catalysed by adenylylsulfate kinase: cysC (ABN702_12660), cysC (ABN702_18255).
Step 3: 3'-Phosphoadenylyl sulfate => Sulfite. Thioredoxin + 3'-Phosphoadenylyl sulfate <=> Thioredoxin disulfide + Sulfite + Adenosine 3',5'-bisphosphate (R02021, EC 1.8.4.8). Catalysed by phosphoadenosine phosphosulfate reductase: ABN702_18270.
Step 4: Sulfite => Hydrogen sulfide. Reaction R00858 or R00859.

Further reactions
- Hydrogen sulfide => L-Cysteine. O-Acetyl-L-serine + Hydrogen sulfide <=> L-Cysteine + Acetate (R00897, EC 2.5.1.47). Catalysed by cysteine synthase: cysK (ABN702_02580), cysK (ABN702_19875).

The pathway described above: Sulfur cycle - Bacillus haimaensis
KEGG pathway bham01320
Class: Pathway map

Modules complete in this genome
- Cysteine biosynthesis, serine => cysteine (M00021)
